Generated from BioCyc Pathway/Genome Database (bernardnguyen/RetSynth): chaetoglobosin A biosynthesis
Organism: an organism or community that the file does not name
11 reactions and 7 genes.

1. RXN-16187-CPD-17432/NADH/PROTON/OXYGEN-MOLECULE//CPD-17433/NAD/WATER.59., EC 1.14.21.-
   20-dihydro-chaetoglobosin A + NADH + H+ + oxygen => chaetoglobosin A + NAD+ + 2 H2O  (CCO-CYTOSOL)
   Genes: G-43835

2. RXN-16187-CPD-17432/NADPH/PROTON/OXYGEN-MOLECULE//CPD-17433/NADP/WATER.61., EC 1.14.21.-
   20-dihydro-chaetoglobosin A + NADPH + H+ + oxygen => chaetoglobosin A + NADP+ + 2 H2O  (CCO-CYTOSOL)
   Genes: G-43835

3. RXN-16183-CPD-17429/NADH/PROTON/OXYGEN-MOLECULE//CPD-17430/NAD/WATER.59., EC 1.14.21.-
   cytoglobosin D + NADH + H+ + oxygen => chaetoglobosin J + NAD+ + 2 H2O  (CCO-CYTOSOL)
   Genes: G-43835

4. chaetoglobosin J monooxygenase (RXN-16184), EC 1.14.13.-
   chaetoglobosin J + oxygen + NADPH + H+ => chaetoglobosin A + NADP+ + H2O  (CCO-CYTOSOL)
   Genes: G-43834

5. RXN-16183-CPD-17429/NADPH/PROTON/OXYGEN-MOLECULE//CPD-17430/NADP/WATER.61., EC 1.14.21.-
   cytoglobosin D + NADPH + H+ + oxygen => chaetoglobosin J + NADP+ + 2 H2O  (CCO-CYTOSOL)
   Genes: G-43835

6. RXN-16186, EC 1.14.13.-
   prochaetoglobosin IV + 2 oxygen + 2 NADPH + 2 H+ => 20-dihydro-chaetoglobosin A + 2 NADP+ + 2 H2O  (CCO-CYTOSOL)
   Genes: G-43836

7. RXN-16182, EC 1.14.13.-
   prochaetoglobosin I + 2 oxygen + 2 NADPH + 2 H+ => cytoglobosin D + 2 NADP+ + 2 H2O  (CCO-CYTOSOL)
   Genes: G-43836

8. RXN-16188, EC 1.14.13.-
   cytoglobosin D + oxygen + NADPH + H+ => 20-dihydro-chaetoglobosin A + NADP+ + H2O  (CCO-CYTOSOL)
   Genes: G-43834

9. prochaetoglobosin I oxygenase (RXN-16185), EC 1.14.13.-
   prochaetoglobosin I + oxygen + NADPH + H+ => prochaetoglobosin IV + NADP+ + H2O  (CCO-CYTOSOL)
   Genes: G-43834

10. RXN-16181, EC 6.3.2.-
   8,10,16-trimethyl-3-oxooctadeca-4,8,12,14,16-pentaenoyl-[acp] + L-tryptophan + ATP + NADPH => prochaetoglobosin I + a holo-[acyl-carrier protein] + AMP + diphosphate + H2O + NADP+  (CCO-CYTOSOL)
   Genes: (G-43827) or (G-43820)

11. RXN-16180, EC 2.3.1.-
   acetyl-CoA + 8 malonyl-CoA + 3 S-adenosyl-L-methionine + a holo-[acyl-carrier protein] + 9 NADPH + 14 H+ => 8,10,16-trimethyl-3-oxooctadeca-4,8,12,14,16-pentaenoyl-[acp] + 3 S-adenosyl-L-homocysteine + 9 CoA + 8 CO2 + 9 NADP+ + 7 H2O  (CCO-CYTOSOL)
   Genes: (G-43828) or (G-43827) or (G-43821) or (G-43820)